Aminosugar metabolism in Homo sapiens
Subsystem of refData_noConstraints (opencobra/cobratoolbox), a genome-scale metabolic model of Homo sapiens. It holds 31 reactions and 30 genes.

1. N-acetylgalactosamine kinase, EC 2.7.1.157, 2.7.1.162
   ATP + N-acetyl-D-galactosamine -> ADP + H+ + N-Acetyl-D-galactosamine 1-phosphate  (cytosol)

2. UDP-N-acetylgalactosamine diphosphorylase, EC 2.7.7.83
   H+ + N-Acetyl-D-galactosamine 1-phosphate + UTP -> Diphosphate + UDP-N-acetyl-D-galactosamine(2-)  (cytosol)

3. UDP-N-acetylglucosamine 4-epimerase, EC 5.1.3.7
   UDP-N-acetyl-alpha-D-glucosamine(2-) <-> UDP-N-acetyl-D-galactosamine(2-)  (cytosol)
   Genes: (GALE) or (GALE)

4. N-acetylgalactosamine kinase (ITP)
   N-acetyl-D-galactosamine + ITP(3-) -> H+ + N-Acetyl-D-galactosamine 1-phosphate + IDP(3-)  (cytosol)

5. N-Acetylneuraminate 9-phosphate pyruvate-lyase (pyruvate-phosphorylating), EC 2.5.1.56
   H2O + Phosphoenolpyruvate + D-Mannose 6-phosphate -> phosphate + 2-keto-3-deoxy-D-glycero-D-galactononic acid 9-phosphate  (cytosol)
   Genes: NANS
   Evidence: PMID 10749855
   Note: EC-2.5.1.56 NCD

6. 2-keto-3deoxy-D-glycero-D-galactononic acid phosphohydrolase
   H2O + 2-keto-3-deoxy-D-glycero-D-galactononic acid 9-phosphate -> phosphate + 2-keto-3-deoxy-D-glycero-D-galactononic acid  (cytosol)

7. chitinase, EC 3.2.1.14
   2 H2O + chitin -> 3 N-acetyl-D-glucosamine  (cytosol)
   Genes: (CHIA) or (MANSC1) or (CHIT1)
   Evidence: PMID 11085997

8. N-acetylglucosamine 2-epimerase, EC 5.1.3.8
   N-acetyl-D-glucosamine <-> N-acetyl-D-mannosamine  (cytosol)
   Genes: RENBP
   Evidence: PMID 12499362

9. N-Acetylneuraminate lyase (reversible), EC 4.1.3.3
   N-acetylneuraminate <-> pyruvate + N-acetyl-D-mannosamine  (cytosol)

10. N-acetyl-D-mannosamine kinase, EC 2.7.1.60
   ATP + N-acetyl-D-mannosamine -> ADP + H+ + N-acetyl-D-mannosamine 6-phosphate(2-)  (cytosol)
   Genes: (GNE) or (NAGK)
   Evidence: PMID 10330343, 10431835, 11308027
   Note: JLR - Kegg R02705

11. N-Acetylneuraminate 9-phosphate pyruvate-lyase (pyruvate-phosphorylating), EC 2.5.1.56
   H2O + N-acetyl-D-mannosamine 6-phosphate(2-) + Phosphoenolpyruvate -> phosphate + N-Acetylneuraminate 9-phosphate  (cytosol)
   Genes: NANS
   Evidence: PMID 10749855
   Note: EC-2.5.1.56 NCD

12. N-Acetylneuraminate 9-phosphate phosphohydrolase, EC 3.1.3.29
   H2O + N-Acetylneuraminate 9-phosphate -> phosphate + N-acetylneuraminate  (cytosol)
   Genes: (NANP) or (ACP5) or (ACP6)

13. CMP sialic acid synthase, EC 2.7.7.43
   N-acetylneuraminate + CTP -> Diphosphate + CMP-N-acetyl-beta-neuraminate(2-)  (cytosol)
   Genes: CMAS
   Evidence: PMID 9689047

14. N-acetylglucosamine kinase, EC 2.7.1.59
   ATP + N-acetyl-D-glucosamine -> ADP + H+ + N-acetyl-D-glucosamine 6-phosphate(2-)  (cytosol)
   Genes: NAGK
   Evidence: PMID 10824116

15. phosphoacetylglucosamine mutase, EC 5.4.2.3
   N-acetyl-D-glucosamine 6-phosphate(2-) <-> N-Acetyl-D-glucosamine 1-phosphate  (cytosol)
   Genes: PGM3
   Evidence: PMID 11004509

16. UDP-N-acetylglucosamine diphosphorylase, EC 2.7.7.23
   H+ + N-Acetyl-D-glucosamine 1-phosphate + UTP -> Diphosphate + UDP-N-acetyl-alpha-D-glucosamine(2-)  (cytosol)
   Genes: (UAP1) or (UAP1L1)
   Evidence: PMID 9603950

17. UDP-N-acetyl-D-glucosamine 2-epimerase (Hydrolysis), EC 5.1.3.14
   H2O + UDP-N-acetyl-alpha-D-glucosamine(2-) -> H+ + UDP + N-acetyl-D-mannosamine  (cytosol)
   Genes: GNE
   Evidence: PMID 10330343, 10431835

18. N-acetylglucosamine-6-phosphate deacetylase, EC 3.5.1.25
   H2O + N-acetyl-D-glucosamine 6-phosphate(2-) -> D-Glucosamine 6-phosphate + acetate  (cytosol)
   Genes: AMDHD2
   Note: acetylglucosamine phosphate deacetylase; acetylaminodeoxyglucosephosphate acetylhydrolase; 2-acetamido-2-deoxy-D-glucose-6-phosphate amidohydrolase

19. N-acetylglucosamine-6-phosphate synthase, EC 2.3.1.4
   Acetyl-CoA + D-Glucosamine 6-phosphate -> H+ + CoA + N-acetyl-D-glucosamine 6-phosphate(2-)  (cytosol)
   Genes: GNPNAT1

20. glucosamine-6-phosphate deaminase, EC 3.5.99.6
   H2O + D-Glucosamine 6-phosphate -> Ammonium + D-Fructose 6-phosphate  (cytosol)
   Genes: (GNPDA2) or (GNPDA1)
   Evidence: PMID 9714720
   Note: Previously EC 5.3.1.10

21. glutamine-fructose-6-phosphate transaminase, EC 2.6.1.16
   L-glutamine + D-Fructose 6-phosphate -> L-glutamate(1-) + D-Glucosamine 6-phosphate  (cytosol)
   Genes: (GFPT1) or (GFPT2)
   Evidence: PMID 10198162, 11842094, 1460020

22. chitinase, extracellular, EC 3.2.1.14
   2 H2O + chitin -> 3 N-acetyl-D-glucosamine  (extracellular space)
   Genes: CHIA
   Evidence: PMID 11085997

23. CMP sialic acid synthase, nuclear, EC 2.7.7.43
   N-acetylneuraminate + CTP -> CMP-N-acetyl-beta-neuraminate(2-) + Diphosphate  (nucleus)
   Genes: CMAS
   Evidence: PMID 9689047

24. hexokinase (D-glucosamine:ATP), EC 2.7.1.1
   ATP + D-Glucosamine -> ADP + H+ + D-Glucosamine 6-phosphate  (cytosol)
   Genes: (GCK) or (HK2) or (HK1) or (GCK) or (HKDC1) or (HK1) or (GCK) or (HK1) or (HK1) or (HK3) or (HK1)
   Note: D-Glucose, D-mannose, D-fructose, sorbitol and D-glucosamine can act as acceptors; ITP and dATP can act as donors. The liver isoenzyme has sometimes been called glucokinase.

25. UDP-N-acetyl-D-glucosamine 2-epimerase Aminosugars metabolism EC:5.1.3.14
   H2O + UDP-N-acetyl-alpha-D-glucosamine(2-) -> H+ + UDP + N-acetyl-D-mannosamine  (endoplasmic reticulum)
   Genes: GNE
   Evidence: PMID 10431835, 15748884, 3740419, 4337336, 5063602, 5417402, 9305887, 9305888

26. Glycolysis / Glyconeogenesis EC:2.7.1.1
   ITP(3-) + D-Glucosamine -> H+ + IDP(3-) + D-Glucosamine 6-phosphate  (cytosol)
   Genes: HK1 or HK2 or HK3
   Evidence: PMID 16906315, 7061426, 7150652, 8717435

27. Glycolysis / Glyconeogenesis EC:2.7.1.1
   dATP + D-Glucosamine -> H+ + D-Glucosamine 6-phosphate + dADP  (cytosol)
   Genes: HK1 or HK2 or HK3
   Evidence: PMID 16906315, 7061426, 7150652, 8717435

28. GDP-L-fucose:NADP+ 4-oxidoreductase (3,5-epimerizing) Fructose and mannose metabolism EC:1.1.1.271
   H+ + NADH + GDP-4-dehydro-6-deoxy-alpha-D-mannose(2-) -> NAD+ + GDP-L-fucose(2-)  (cytosol)
   Genes: GFUS
   Evidence: PMID 10410995, 2428310, 9603974

29. EC:3.2.1.14
   H2O + 2 chitin -> 3 Chitobiose  (extracellular space)
   Genes: CHIT1 or CHIA
   Evidence: PMID 17267599

30. Transport reaction
   Chitobiose [extracellular space] -> Chitobiose [lysosome]
   Evidence: PMID 17267599

31. beta-N-acetylhexosaminidase Aminosugars metabolism EC:3.2.1.52
   H2O + Chitobiose -> 2 N-acetyl-D-glucosamine  (lysosome)
   Genes: HEXB and OGA and HEXA
   Evidence: PMID 10481922, 2423070, 6219664, 758959